AGORA2 Escherichia coli P0302293 6: Glyoxylate and dicarboxylate metabolism
Organism: Escherichia coli P0302293 6
17 reactions and 25 genes.

1. Formate Dehydrogenase (FDH), EC 1.2.1.2
   Formate + NAD+ => CO2 + NADH  (cytosol)
   Genes: ECP03022936_RS16240 or (ECP03022936_RS16255 or ECP03022936_RS16250) or ECP03022936_RS16245 or ECP03022936_RS15905 or ECP03022936_RS03950 or ECP03022936_RS03960 or ECP03022936_RS03955 or ECP03022936_RS03940

2. Glycolaldehyde dehydrogenase (GCALDDr), EC 1.2.1.21
   glycolaldehyde + H2O + NAD+ <=> glycolate + 2 H+ + NADH  (cytosol)
   Genes: ECP03022936_RS16400

3. Glycolate oxidase (GLYCTO1), EC 1.1.3.15
   glycolate + O2 => glyoxylate + Hydrogen peroxide  (cytosol)
   Genes: unknown gene and ECP03022936_RS08320

4. glyoxalate carboligase (GLXCL), EC 4.1.1.47
   2 glyoxylate + H+ => 2-Hydroxy-3-oxopropanoate + CO2  (cytosol)
   Genes: ECP03022936_RS21240

5. hydroxypyruvate isomerase (HPYRI), EC 5.3.1.22
   3-hydroxypyruvate <=> 2-Hydroxy-3-oxopropanoate  (cytosol)
   Genes: ECP03022936_RS21235 or ECP03022936_RS09820

6. tartronate semialdehyde reductase irreversible (TRSAR)
   2-Hydroxy-3-oxopropanoate + H+ + NADH => D-glycerate + NAD+  (cytosol)
   Genes: ECP03022936_RS07540 or ECP03022936_RS21230

7. tartronate semialdehyde reductase, NADP (TRSARry), EC 1.1.1.60
   2-Hydroxy-3-oxopropanoate + H+ + NADPH <=> D-glycerate + NADP+  (cytosol)
   Genes: ECP03022936_RS21230 or ECP03022936_RS07540

8. Glyoxylate synthase, reversible (GLXS), EC 2.3.3.9
   CoA + H+ + L-malate <=> Acetyl-CoA + glyoxylate + H2O  (cytosol)
   Genes: 1116076.3.3369_45.peg or 1116076.3.4400_44.peg

9. Glycolate oxidase (GLYCTO2), EC 1.1.3.15
   glycolate + Ubiquinone-8 => glyoxylate + Ubiquinol-8  (cytosol)
   Genes: ECP03022936_RS08320 and ECP03022936_RS08330 and ECP03022936_RS08325

10. Glycolate oxidase (GLYCTO3), EC 1.1.3.15
   glycolate + Menaquinone 8 => glyoxylate + Menaquinol 8  (cytosol)
   Genes: ECP03022936_RS08325 and ECP03022936_RS08320 and ECP03022936_RS08330

11. Glycolate oxidase (GLYCTO4), EC 1.1.3.15
   2-Demethylmenaquinone 8 + glycolate => 2-Demethylmenaquinol 8 + glyoxylate  (cytosol)
   Genes: ECP03022936_RS08330 and ECP03022936_RS08320 and ECP03022936_RS08325

12. lacaldehyde reductase (S-propane-1,2-diol forming) (LCARS), EC 1.1.1.77
   H+ + (S)-lactaldehyde + NADH <=> (S)-propane-1,2-diol + NAD+  (cytosol)
   Genes: ECP03022936_RS09535

13. Phosphoglycolate Phosphatase (PGLYCP), EC 3.1.3.18
   2-phosphonatoglycolate(3-) + H2O => glycolate + phosphate  (cytosol)
   Genes: ECP03022936_RS06725

14. (R,R)-tartrate carboxy-lyase (D-glycerate-forming), irreversible (TARCGLYLi)
   H+ + L-tartrate => CO2 + D-glycerate  (cytosol)
   Genes: ECP03022936_RS14510 and ECP03022936_RS14510

15. L(+)-tartrate dehydratase (TARTD), EC 4.2.1.32
   L-tartrate => H2O + Oxaloacetate  (cytosol)
   Genes: ECP03022936_RS07860 or ECP03022936_RS07865

16. tartrate dehydrogenase (TARTRDH), EC 1.1.1.93
   NAD+ + L-tartrate <=> H+ + NADH + Oxaloglycolate  (cytosol)
   Genes: ECP03022936_RS14510 and ECP03022936_RS14510

17. meso-Tartaric acid:NAD+ oxidoreductase (TARTRDH2), EC 1.1.1.93
   NAD+ + meso-Tartrate <=> H+ + NADH + Oxaloglycolate  (cytosol)
   Genes: ECP03022936_RS14510 and ECP03022936_RS14510

Genes: ECP03022936_RS16240, ECP03022936_RS16255, ECP03022936_RS16250, ECP03022936_RS16245, ECP03022936_RS15905, ECP03022936_RS03950, ECP03022936_RS03960, ECP03022936_RS03955, ECP03022936_RS03940, ECP03022936_RS16400, ECP03022936_RS21240, 1116076.3.3369_45.peg, 1116076.3.4400_44.peg, ECP03022936_RS08320, ECP03022936_RS08330, ECP03022936_RS08325, ECP03022936_RS21235, ECP03022936_RS09820, ECP03022936_RS09535, ECP03022936_RS06725, ECP03022936_RS14510, ECP03022936_RS07860, ECP03022936_RS07865, ECP03022936_RS07540, ECP03022936_RS21230